Escherichia_16 (cgj-tang/MAMBO_MCMC_run): Aminobenzoate degradation
Organism: Escherichia coli 83972
3 reactions and 3 genes.
The model file names no subsystems; reactions are grouped by the subsystem or pathway that their identifiers have in BiGG, VMH, KEGG or MetaCyc, so a group may be only a fragment of its pathway.

- H2O + Benzamide → NH3 + Benzoate in the cytosol_0. Acylamide aminohydrolase (EC 3.5.1.4), encoded by fig|525281.3.peg.2663.
- H2O + 4-Nitrophenyl phosphate → Phosphate + PNP in the cytosol_0. 4-Nitrophenyl phosphate phosphohydrolase (EC 3.1.3.1, 3.1.3.2, 3.1.3.41), encoded by fig|525281.3.peg.2529.
- H+ + 4-Hydroxybenzoate ⇌ CO2 + Phenol in the cytosol_0. 4 hydroxybenzoate carboxy lyase phenol forming (EC 4.1.1.61), encoded by fig|525281.3.peg.1707.